AGORA2 Bacteroides vulgatus ERR2221206: Pyruvate metabolism
Organism: Bacteroides vulgatus ERR2221206
14 reactions and 16 genes.

1. acetate kinase, EC 2.7.2.1
   Acetate + ATP <=> Acetyl phosphate + ADP  (cytosol)
   Genes: ERR2221206.contigs.RAST.CDS.4494
   MetaNetX MNXR390

2. phosphotransacetylase, EC 2.3.1.8
   Acetyl-CoA + hydrogenphosphate <=> Acetyl phosphate + Coenzyme A  (cytosol)
   Genes: ERR2221206.contigs.RAST.CDS.4495
   MetaNetX MNXR4502

3. alcohol dehydrogenase (glycerol), EC 1.1.1.1
   D-Glyceraldehyde + proton + Nicotinamide adenine dinucleotide - reduced <=> Glycerol + Nicotinamide adenine dinucleotide  (cytosol)
   Genes: ERR2221206.contigs.RAST.CDS.1386
   MetaNetX MNXR68334

4. alcohol dehydrogenase (butanol), EC 1.1.1.-
   butanol + Nicotinamide adenine dinucleotide <=> Butanal + proton + Nicotinamide adenine dinucleotide - reduced  (cytosol)
   Genes: unknown gene and ERR2221206.contigs.RAST.CDS.2813
   MetaNetX MNXR15352

5. D-Lactate dehydrogenase irreversible, EC 1.1.2.4, 1.1.2.5
   2 Ferricytochrome c + D-lactate => 2 Ferrocytochrome C + 2 proton + Pyruvate  (cytosol)
   Genes: ERR2221206.contigs.RAST.CDS.3819
   MetaNetX MNXR68632

6. D-Lactate Dehydrogenase, EC 1.1.1.28
   D-lactate + Nicotinamide adenine dinucleotide <=> proton + Nicotinamide adenine dinucleotide - reduced + Pyruvate  (cytosol)
   Genes: ERR2221206.contigs.RAST.CDS.3819
   Rhea 16372; KEGG R00704; MetaNetX MNXR101037

7. pyruvate formate lyase, EC 2.3.1.54
   Coenzyme A + Pyruvate => Acetyl-CoA + Formate  (cytosol)
   Genes: (ERR2221206.contigs.RAST.CDS.3587 or ERR2221206.contigs.RAST.CDS.2651) or (ERR2221206.contigs.RAST.CDS.2652 or ERR2221206.contigs.RAST.CDS.3588)
   MetaNetX MNXR4175

8. Acetyl-CoA:carbon-dioxide ligase (ADP-forming), EC 6.4.1.2
   Acetyl-CoA + Carboxybiotin-carboxyl-carrier protein => Holocarboxylase (biotin covalent bound to Lys residue of apoC) + Malonyl-CoA  (cytosol)
   Genes: (ERR2221206.contigs.RAST.CDS.252 or ERR2221206.contigs.RAST.CDS.3477) and (ERR2221206.contigs.RAST.CDS.3477 or ERR2221206.contigs.RAST.CDS.252)
   MetaNetX MNXR48676

9. Pyruvate-flavodoxin oxidoreductase (EC 1.2.7.-), EC 1.2.7.1
   Acetyl-CoA + Carbon dioxide + Reduced ferredoxin <=> Coenzyme A + Oxidized ferredoxin + proton + Pyruvate  (cytosol)
   Genes: ERR2221206.contigs.RAST.CDS.2465
   MetaNetX MNXR84837

10. Lactaldehyde Dehydrogenase, EC 1.2.1.22
   Water + (S)-lactaldehyde + Nicotinamide adenine dinucleotide => 2 proton + L-lactate + Nicotinamide adenine dinucleotide - reduced  (cytosol)
   Genes: ERR2221206.contigs.RAST.CDS.3742
   Rhea 14280; KEGG R01446; MetaNetX MNXR101018

11. D-lactate dehydrogenase, EC 1.1.2.4
   D-lactate + Ubiquinone-8 => Pyruvate + Ubiquinol-8  (cytosol)
   Genes: ERR2221206.contigs.RAST.CDS.3819
   MetaNetX MNXR69308

12. Malic Enzyme (NADP), EC 1.1.1.40
   L-malate + Nicotinamide adenine dinucleotide phosphate => Carbon dioxide + Nicotinamide adenine dinucleotide phosphate - reduced + Pyruvate  (cytosol)
   Genes: ERR2221206.contigs.RAST.CDS.1073
   Rhea 18256; KEGG R00216; MetaNetX MNXR101443

13. Methylglyoxal Synthase, EC 4.2.3.3
   Dihydroxyacetone phosphate => methylglyoxal + hydrogenphosphate  (cytosol)
   Genes: ERR2221206.contigs.RAST.CDS.789
   Rhea 17940; KEGG R01016; MetaNetX MNXR101551

14. Lactoylglutathione Lyase, EC 4.4.1.5
   Reduced glutathione + methylglyoxal => (R)-S-lactoylglutathionate(1-)  (cytosol)
   Genes: ERR2221206.contigs.RAST.CDS.2721
   Rhea 19072; KEGG R02530; MetaNetX MNXR100355